GDP-mannose biosynthesis in an organism or community that the file does not name
Subsystem of SRR22360815_bin.4 (ParkinsonLab/Chicken_microbiome), a genome-scale metabolic model of an organism or community that the file does not name. It holds 5 reactions and 2 genes.

reaction | equation | compartment | EC | gene rule | PMID
rxn00558_c0: D-glucose-6-phosphate aldose-ketose-isomerase | D-glucose-6-phosphate <=> D-fructose-6-phosphate | cytosol | 5.3.1.9 | k141_52582_2566_1274 | -
rxn02380_c0: beta-D-Glucose 6-phosphate ketol-isomerase | beta-D-Glucose 6-phosphate <=> D-fructose-6-phosphate | cytosol | 5.3.1.9 | k141_52582_2566_1274 | -
rxn01329_c0: D-Mannose 6-phosphate 1,6-phosphomutase | D-mannose-6-phosphate <=> D-Mannose1-phosphate | cytosol | 5.4.2.8, 2.7.5.7 | k141_33774_2253_3947 | -
rxn01977_c0: alpha-D-Glucose 6-phosphate ketol-isomerase | D-glucose-6-phosphate <=> beta-D-Glucose 6-phosphate | cytosol | 5.3.1.9 | k141_52582_2566_1274 | -
rxn15364_c0: alpha-D-Glucose 6-phosphate ketol-isomerase | 6-O-phosphonato-alpha-D-glucopyranose <=> 6-O-phosphonato-beta-D-fructofuranose | cytosol | 5.3.1.9 | k141_52582_2566_1274 | -

Genes: k141_52582_2566_1274, k141_33774_2253_3947